Glutathione metabolism in Sinorhizobium meliloti BL225C
Subsystem of Sinorhizobium_meliloti_BL225C_SEED_model (diCenzo-GC/S_meliloti_pSymA_swapping), a genome-scale metabolic model of Sinorhizobium meliloti BL225C. It holds 5 reactions and 10 genes.
The model file names no subsystems; reactions are grouped by the subsystem or pathway that their identifiers have in BiGG, VMH, KEGG or MetaCyc, so a group may be only a fragment of its pathway.

1. membrane alanyl aminopeptidase, EC 3.4.13.3
   H2O + Cys-Gly ⇌ L-Cysteine + Glycine  (cytosol_0)
   Genes: Annotated_BL225C.CDS.10393 or Annotated_BL225C.CDS.7789 or (Annotated_BL225C.CDS.12275 or Annotated_BL225C.CDS.8614) or Annotated_BL225C.CDS.7920

2. gamma-L-Glutamyl-L-cysteine:glycine ligase (ADP-forming), EC 6.3.2.3
   ATP + gamma-Glutamylcysteine + Glycine → H+ + GSH + Phosphate + ADP  (cytosol_0)
   Genes: Annotated_BL225C.CDS.12373 or Annotated_BL225C.CDS.10579

3. glutathione hydralase (periplasmic), EC 3.4.11.4
   GSH + H2O ⇌ L-Glutamate + Cys-Gly  (cytosol_0)
   Genes: Annotated_BL225C.CDS.13445

4. L-Glutamate:L-cysteine gamma-ligase (ADP-forming), EC 6.3.2.2
   ATP + L-Cysteine + L-Glutamate → H+ + gamma-Glutamylcysteine + Phosphate + ADP  (cytosol_0)
   Genes: Annotated_BL225C.CDS.7528

5. glutathione:NADP+ oxidoreductase, EC 1.8.1.7
   NADP + 2 GSH ⇌ H+ + Oxidized glutathione + NADPH  (cytosol_0)
   Genes: Annotated_BL225C.CDS.8739

Genes: Annotated_BL225C.CDS.10393, Annotated_BL225C.CDS.7789, Annotated_BL225C.CDS.12275, Annotated_BL225C.CDS.8614, Annotated_BL225C.CDS.7920, Annotated_BL225C.CDS.7528, Annotated_BL225C.CDS.13445, Annotated_BL225C.CDS.8739, Annotated_BL225C.CDS.12373, Annotated_BL225C.CDS.10579